One subsystem of AGORA2 Staphylococcus epidermidis VCU127, a genome-scale metabolic model of Staphylococcus epidermidis VCU127, version 2.01: 8 reactions and 17 genes.

1. S-Alkyl-L-cysteine S-oxide alkyl-sulfenate-lyase
   S-Alkyl-L-cysteine S-oxide <=> 2-aminoacrylic acid + Alkyl sulfenate  (cytosol)
   Genes: SEVCU127_RS10710 or metC [WP_002437219.1]

2. Adenosine phosphosulfate reductase (Menaquinol), EC 1.8.4.8
   Menaquinol 8 + Phosphoadenosine phosphosulfate => 2 proton + Menaquinone 8 + adenosine 3,5-bismonophosphate(4-) + Sulfite  (cytosol)
   Genes: 904343.3.565_12.peg

3. sulfite reductase (NADPH2), EC 1.8.1.2
   5 proton + 3 Nicotinamide adenine dinucleotide phosphate - reduced + Sulfite => 3 Water + Hydrogen sulfide + 3 Nicotinamide adenine dinucleotide phosphate  (cytosol)
   Genes: 904343.3.563_14.peg or 904343.3.564_15.peg

4. Thiosulfate thiol sulfurtransferase
   2 Reduced glutathione + thiosulfate(2-) <=> Oxidized glutathione + Hydrogen sulfide + Sulfite  (cytosol)
   Genes: EQW00_RS06155 [WP_001830848.1] or SEVCU127_RS10305 or EQW00_RS09585 [WP_001831952.1]

5. thiol-containing-reductant:hydroperoxide oxidoreductase
   2 Aryl thiol + Hydroperoxide <=> Water + alcohol + Oxidized thiol-containing reductant (R-S-S-R)  (cytosol)
   Genes: bcp [WP_001830449.1]

6. S-Methyl-3-phospho-1-thio-D-glycerate phosphohydrolase
   Water + S-Methyl-3-phospho-1-thio-D-glycerate <=> proton + S-Methyl-1-thio-D-glycerate + hydrogenphosphate  (cytosol)
   Genes: SEVCU127_RS04350 or EQW00_RS11025 [WP_001832318.1] or EQW00_RS03170 [WP_002469500.1]

7. AMP,sulfite:thioredoxin-disulfide oxidoreductase(adenosine-5-phosphosulfate-forming), EC 1.8.4.10
   Water + Phosphoadenosine phosphosulfate + Reduced thioredoxin => AMP + 2 proton + hydrogenphosphate + Sulfite + Oxidized thioredoxin  (cytosol)
   Genes: SEVCU127_RS08380 and SEVCU127_RS08380

8. Thioredoxin reductase (EC 1.8.1.9)
   proton + Nicotinamide adenine dinucleotide phosphate - reduced + Oxidized thioredoxin <=> Nicotinamide adenine dinucleotide phosphate + Reduced thioredoxin  (cytosol)
   Genes: trxB [WP_002438914.1] or SEVCU127_RS03200 or ypdA [WP_001831121.1] or SEVCU127_RS05375

Subsystem: Sulfur metabolism